Generated by homology with MetaCyc database (JunGeng/Microbiota-D3), a genome-scale metabolic model of Parasutterella excrementihominis YIT 11859: subsystems with one or two reactions (part 2 of 4)

dTDP-beta-L-4-epi-vancosamine biosynthesis
- alpha-D-glucopyranose 1-phosphate + H+ + dTTP → dTDP-alpha-D-glucose + diphosphate in the system. glucose-1-phosphate thymidylyltransferase;dTDP-glucose pyrophosphorylase (EC 2.7.7.24), encoded by rfbA [WP_008864691.1].
- dTDP-alpha-D-glucose → dTDP-4-dehydro-6-deoxy-alpha-D-glucopyranose + H2O in the system. dTDP-glucose 4,6-dehydratase;dTDP-D-glucose 4,6-dehydratase;dTDP-glucose-4,6-dehydratase (EC 4.2.1.46), encoded by WP_008811142.1.

dTDP-beta-L-digitoxose biosynthesis
- alpha-D-glucopyranose 1-phosphate + H+ + dTTP → dTDP-alpha-D-glucose + diphosphate in the system. glucose-1-phosphate thymidylyltransferase;dTDP-glucose pyrophosphorylase (EC 2.7.7.24), encoded by rfbA [WP_008864691.1].
- dTDP-alpha-D-glucose → dTDP-4-dehydro-6-deoxy-alpha-D-glucopyranose + H2O in the system. dTDP-glucose 4,6-dehydratase;dTDP-D-glucose 4,6-dehydratase;dTDP-glucose-4,6-dehydratase (EC 4.2.1.46), encoded by WP_008811142.1.

guanylyl molybdenum cofactor biosynthesis
- MoO2-molybdopterin cofactor + GTP + H+ → guanylyl molybdenum cofactor + diphosphate in the system. molybdenum cofactor guanylyltransferase (EC 2.7.7.77), encoded by mobA [WP_008811733.1].

L-tryptophan biosynthesis
- indole + L-serine → L-tryptophan + H2O in the system. tryptophan synthase;tryptophan synthase beta subunit dimer (EC 4.2.1.122), encoded by trpB [WP_008811834.1].

demethylmenaquinol-8 biosynthesis I
- 1,4-dihydroxy-2-naphthoate + all-trans-octaprenyl diphosphate + H+ → CO2 + demethylmenaquinol-8 + diphosphate in the system. 1,4-dihydroxy-2-naphthoate octaprenyltransferase (EC 2.5.1.74), encoded by menA [WP_008810331.1].

L-isoleucine biosynthesis IV
- (R)-2,3-dihydroxy-3-methylpentanoate → (S)-3-methyl-2-oxopentanoate + H2O in the system. 2,3-dihydroxy-3-methylvalerate hydro-lyase;(R)-2,3-dihydroxy-3-methylpentanoate dehydratase;dihydroxy-acid dehydratase (EC 4.2.1.9), encoded by ilvD [WP_008864190.1].
- 2-oxobutanoate + H+ + pyruvate → (S)-2-aceto-2-hydroxybutanoate + CO2 in the system. (S)-2-aceto-2-hydroxybutanoate synthase;acetohydroxybutanoate synthase;pyruvate:2-oxobutanoate acetaldehydetransferase (decarboxylating) (EC 2.2.1.6), encoded by ilvN [WP_008863271.1] or ilvB [WP_008863272.1].

UDP-N-acetyl-alpha-D-quinovosamine biosynthesis
- UDP-2-acetamido-2,6-dideoxy-alpha-D-xylo-hex-4-ulose + NADH-P-OR-NOP + H+ → UDP-N-acetyl-alpha-D-quinovosamine + NAD(P)+ in the system. UDP-N-acetyl-alpha-D-quinovosamine dehydrogenase, encoded by HMPREF9439_RS10300 [WP_008864809.1]. PMID 10627048.

phosphatidate metabolism, as a signaling molecule
- ATP + 1,2-Diacyl-sn-glycerol → ADP + 1-acyl-2-hexadecenoyl-sn-glycero-3-phosphate + H+ in the system. diacylglycerol kinase (EC 2.7.1.107), encoded by HMPREF9439_RS02035 [WP_008810718.1].

guanosine deoxyribonucleotides de novo biosynthesis I
- ATP + dGDP → ADP + dGTP in the system. dGDP kinase (EC 2.7.4.6), encoded by ndk [WP_008811549.1] or adk [WP_008864831.1].

guanosine deoxyribonucleotides de novo biosynthesis II
- ATP + dGDP → ADP + dGTP in the system. dGDP kinase (EC 2.7.4.6), encoded by ndk [WP_008811549.1] or adk [WP_008864831.1].

D-arabinose degradation I
- D-ribulose 1-phosphate → glycerone phosphate + glycolaldehyde in the system. D-ribulose-phosphate aldolase, encoded by HMPREF9439_RS11820 [WP_008865022.1].

3-dehydroquinate biosynthesis I
- D-erythrose 4-phosphate + phosphoenolpyruvate + H2O ⇌ 3-deoxy-D-arabino-heptulosonate 7-phosphate + phosphate in the system. 3-deoxy-7-phosphoheptulonate synthase;DAHP synthase (EC 2.5.1.54), encoded by aroG [WP_008863608.1] or WP_040603378.1.
- 3-deoxy-D-arabino-heptulosonate 7-phosphate → 3-dehydroquinate + phosphate in the system. 3-dehydroquinate synthase (EC 4.2.3.4), encoded by aroB [WP_008864941.1].

adenosine deoxyribonucleotides de novo biosynthesis
- ATP + dADP → ADP + dATP in the system. dADP kinase (EC 2.7.4.6), encoded by ndk [WP_008811549.1].

adenosine deoxyribonucleotides de novo biosynthesis II
- ATP + dADP → ADP + dATP in the system. dADP kinase (EC 2.7.4.6), encoded by ndk [WP_008811549.1].

N6-L-threonylcarbamoyladenosine37-modified tRNA biosynthesis
- (L-threonylcarbamoyl)adenylate + 16S -rRNA adenine → AMP + N6-L-threonylcarbamoyladenine37-tRNAs in the system. N6-L-threonylcarbamoyladenine synthase (EC 2.3.1.234), encoded by tsaD [WP_008811704.1] or tsaE [WP_008863706.1].

archaetidylserine and archaetidylethanolamine biosynthesis
- saturated archaetidylserine + H+ → CO2 + saturated archaetidylethanolamine in the system. saturated archaetidylserine decarboxylase, encoded by WP_008864717.1. PMID 16243780.
- unsaturated archaetidylserine + H+ → CO2 + unsaturated archaetidylethanolamine in the system. unsaturated archaetidylserine decarboxylase, encoded by WP_008864717.1. PMID 16243780.

UTP and CTP dephosphorylation I
- ATP + L-glutamine + UTP + H2O → ADP + CTP + L-glutamate + 2 H+ + phosphate in the system. CTP synthetase;CTP synthase (EC 6.3.4.2), encoded by HMPREF9439_RS00500 [WP_008863303.1].

UTP and CTP dephosphorylation II
- ATP + L-glutamine + UTP + H2O → ADP + CTP + L-glutamate + 2 H+ + phosphate in the system. CTP synthetase;CTP synthase (EC 6.3.4.2), encoded by HMPREF9439_RS00500 [WP_008863303.1].

myo-inositol degradation II
- 3-dehydro scyllo-inosose + H2O → 5-dehydro-L-gluconate + H+ in the system. 2,4-didehydro-inositol hydratase, encoded by HMPREF9439_RS07520 [WP_008864393.1]. PMID 23441918.

L-phenylalanine biosynthesis II
- chorismate ⇌ prephenate in the system. chorismate mutase (EC 5.4.99.5), encoded by WP_157645791.1.
- L-arogenate + H+ → CO2 + L-phenylalanine + H2O in the system. arogenate dehydratase (EC 4.2.1.91), encoded by WP_157645811.1.

L-tyrosine biosynthesis I
- chorismate ⇌ prephenate in the system. chorismate mutase (EC 5.4.99.5), encoded by WP_157645791.1.
- 2-oxoglutarate + L-tyrosine ⇌ L-glutamate + 3-(4-hydroxyphenyl)pyruvate in the system. L-tyrosine transaminase;tyrosine aminotransferase;L-tyrosine:2-oxoglutarate aminotransferase (EC 2.6.1.27, 2.6.1.5, 2.6.1.57), encoded by HMPREF9439_RS07205 [WP_021868127.1].

L-tyrosine biosynthesis II
- chorismate ⇌ prephenate in the system. chorismate mutase (EC 5.4.99.5), encoded by WP_157645791.1.
- L-arogenate + NADP+ → CO2 + NADPH + L-tyrosine in the system. arogenate dehydrogenase (EC 1.3.1.78), encoded by HMPREF9439_RS01215 [WP_008863395.1].

L-tyrosine biosynthesis III
- chorismate ⇌ prephenate in the system. chorismate mutase (EC 5.4.99.5), encoded by WP_157645791.1.

bacilysin biosynthesis
- chorismate ⇌ prephenate in the system. chorismate mutase (EC 5.4.99.5), encoded by WP_157645791.1.

salinosporamide A biosynthesis
- chorismate ⇌ prephenate in the system. chorismate mutase (EC 5.4.99.5), encoded by WP_157645791.1.

acetoin degradation
- ACTN + CoA + NAD+ → acetaldehyde + acetyl-CoA + NADH + H+ in the system. acetoin dehydrogenase (EC 2.3.1.190), encoded by lpdA [WP_008864127.1].

CMP phosphorylation
- ATP + CMP ⇌ ADP + CDP in the system. CMP kinase;cytidine monophosphate kinase (EC 2.7.4.14, 2.7.4.25), encoded by cmk [WP_008810806.1].
- ATP + CDP → ADP + CTP in the system. CDP kinase (EC 2.7.4.6), encoded by ndk [WP_008811549.1] or adk [WP_008864831.1].

CDP-diacylglycerol biosynthesis I
- CTP + 1-acyl-2-hexadecenoyl-sn-glycero-3-phosphate + H+ → CDP-DAG + diphosphate in the system. phosphatidate cytidylyltransferase;CTP:phosphatidate cytidyltransferase;CDP-diacylglycerol synthase (EC 2.7.7.41), encoded by HMPREF9439_RS00330 [WP_008812014.1].

CDP-diacylglycerol biosynthesis II
- CTP + 1-acyl-2-hexadecenoyl-sn-glycero-3-phosphate + H+ → CDP-DAG + diphosphate in the system. phosphatidate cytidylyltransferase;CTP:phosphatidate cytidyltransferase;CDP-diacylglycerol synthase (EC 2.7.7.41), encoded by HMPREF9439_RS00330 [WP_008812014.1].

CDP-diacylglycerol biosynthesis III
- CTP + 1-acyl-2-hexadecenoyl-sn-glycero-3-phosphate + H+ → CDP-DAG + diphosphate in the system. phosphatidate cytidylyltransferase;CTP:phosphatidate cytidyltransferase;CDP-diacylglycerol synthase (EC 2.7.7.41), encoded by HMPREF9439_RS00330 [WP_008812014.1].

tunicamycin biosynthesis
- UTP + H2O → diphosphate + H+ + UMP in the system. UTP diphosphatase;UTP pyrophosphatase (EC 3.6.1.9), encoded by HMPREF9439_RS02810 [WP_008863634.1]. PMID 12218018.

L-leucine degradation I
- 2-oxoglutarate + L-leucine ⇌ 4-methyl-2-oxopentanoate + L-glutamate in the system. L-leucine:2-oxoglutarate aminotransferase;leucine aminotransferase;leucine transaminase (EC 2.6.1.6, 2.6.1.42), encoded by HMPREF9439_RS07205 [WP_021868127.1].

L-leucine degradation III
- 2-oxoglutarate + L-leucine ⇌ 4-methyl-2-oxopentanoate + L-glutamate in the system. L-leucine:2-oxoglutarate aminotransferase;leucine aminotransferase;leucine transaminase (EC 2.6.1.6, 2.6.1.42), encoded by HMPREF9439_RS07205 [WP_021868127.1].

L-leucine degradation IV (Stickland reaction)
- 2-oxoglutarate + L-leucine ⇌ 4-methyl-2-oxopentanoate + L-glutamate in the system. L-leucine:2-oxoglutarate aminotransferase;leucine aminotransferase;leucine transaminase (EC 2.6.1.6, 2.6.1.42), encoded by HMPREF9439_RS07205 [WP_021868127.1].

3-dehydroquinate biosynthesis II (archaea)
- ATP + L-aspartate → ADP + L-aspartyl-4-phosphate in the system. aspartate kinase;aspartokinase (EC 2.7.2.4), encoded by HMPREF9439_RS04345 [WP_008863872.1].
- L-aspartate 4-semialdehyde + NADP+ + phosphate ⇌ L-aspartyl-4-phosphate + NADPH + H+ in the system. aspartate semialdehyde dehydrogenase;aspartate-beta-semialdehyde dehydrogenase;aspartate-semialdehyde dehydrogenase (EC 1.2.1.11), encoded by WP_008864794.1.

L-homoserine biosynthesis
- ATP + L-aspartate → ADP + L-aspartyl-4-phosphate in the system. aspartate kinase;aspartokinase (EC 2.7.2.4), encoded by HMPREF9439_RS04345 [WP_008863872.1].
- L-aspartate 4-semialdehyde + NADP+ + phosphate ⇌ L-aspartyl-4-phosphate + NADPH + H+ in the system. aspartate semialdehyde dehydrogenase;aspartate-beta-semialdehyde dehydrogenase;aspartate-semialdehyde dehydrogenase (EC 1.2.1.11), encoded by WP_008864794.1.

L-methionine biosynthesis IV (archaea)
- ATP + L-aspartate → ADP + L-aspartyl-4-phosphate in the system. aspartate kinase;aspartokinase (EC 2.7.2.4), encoded by HMPREF9439_RS04345 [WP_008863872.1].
- L-aspartate 4-semialdehyde + NADP+ + phosphate ⇌ L-aspartyl-4-phosphate + NADPH + H+ in the system. aspartate semialdehyde dehydrogenase;aspartate-beta-semialdehyde dehydrogenase;aspartate-semialdehyde dehydrogenase (EC 1.2.1.11), encoded by WP_008864794.1.

ectoine biosynthesis
- ATP + L-aspartate → ADP + L-aspartyl-4-phosphate in the system. aspartate kinase;aspartokinase (EC 2.7.2.4), encoded by HMPREF9439_RS04345 [WP_008863872.1].
- L-aspartate 4-semialdehyde + NADP+ + phosphate ⇌ L-aspartyl-4-phosphate + NADPH + H+ in the system. aspartate semialdehyde dehydrogenase;aspartate-beta-semialdehyde dehydrogenase;aspartate-semialdehyde dehydrogenase (EC 1.2.1.11), encoded by WP_008864794.1.

grixazone biosynthesis
- ATP + L-aspartate → ADP + L-aspartyl-4-phosphate in the system. aspartate kinase;aspartokinase (EC 2.7.2.4), encoded by HMPREF9439_RS04345 [WP_008863872.1].
- L-aspartate 4-semialdehyde + NADP+ + phosphate ⇌ L-aspartyl-4-phosphate + NADPH + H+ in the system. aspartate semialdehyde dehydrogenase;aspartate-beta-semialdehyde dehydrogenase;aspartate-semialdehyde dehydrogenase (EC 1.2.1.11), encoded by WP_008864794.1.

norspermidine biosynthesis
- ATP + L-aspartate → ADP + L-aspartyl-4-phosphate in the system. aspartate kinase;aspartokinase (EC 2.7.2.4), encoded by HMPREF9439_RS04345 [WP_008863872.1].
- L-aspartate 4-semialdehyde + NADP+ + phosphate ⇌ L-aspartyl-4-phosphate + NADPH + H+ in the system. aspartate semialdehyde dehydrogenase;aspartate-beta-semialdehyde dehydrogenase;aspartate-semialdehyde dehydrogenase (EC 1.2.1.11), encoded by WP_008864794.1.

spermidine biosynthesis II
- ATP + L-aspartate → ADP + L-aspartyl-4-phosphate in the system. aspartate kinase;aspartokinase (EC 2.7.2.4), encoded by HMPREF9439_RS04345 [WP_008863872.1].
- L-aspartate 4-semialdehyde + NADP+ + phosphate ⇌ L-aspartyl-4-phosphate + NADPH + H+ in the system. aspartate semialdehyde dehydrogenase;aspartate-beta-semialdehyde dehydrogenase;aspartate-semialdehyde dehydrogenase (EC 1.2.1.11), encoded by WP_008864794.1.

L-glutamate degradation II
- L-aspartate ⇌ ammonium + fumarate in the system. aspartate ammonia-lyase (EC 4.3.1.1), encoded by HMPREF9439_RS03850 [WP_008811350.1] or HMPREF9439_RS02450 [WP_008863577.1] or HMPREF9439_RS02555 [WP_008863591.1] or HMPREF9439_RS06810 [WP_008864281.1] or HMPREF9439_RS09870 [WP_008864739.1] or HMPREF9439_RS03880 [WP_040603387.1].

L-asparagine degradation I
- L-asparagine + H2O → ammonium + L-aspartate in the system. L-asparaginase (EC 3.5.1.38, 3.5.1.1), encoded by HMPREF9439_RS03655 [WP_008810123.1] or ansB [WP_008810825.1] or WP_008811928.1 or HMPREF9439_RS02590 [WP_008863599.1] or HMPREF9439_RS03180 [WP_008863683.1] or HMPREF9439_RS09745 [WP_008864712.1] or HMPREF9439_RS10035 [WP_008864770.1] or HMPREF9439_RS03685 [WP_141555110.1].

L-asparagine degradation III (mammalian)
- L-asparagine + H2O → ammonium + L-aspartate in the system. L-asparaginase (EC 3.5.1.38, 3.5.1.1), encoded by HMPREF9439_RS03655 [WP_008810123.1] or ansB [WP_008810825.1] or WP_008811928.1 or HMPREF9439_RS02590 [WP_008863599.1] or HMPREF9439_RS03180 [WP_008863683.1] or HMPREF9439_RS09745 [WP_008864712.1] or HMPREF9439_RS10035 [WP_008864770.1] or HMPREF9439_RS03685 [WP_141555110.1].

superpathway of L-aspartate and L-asparagine biosynthesis
- L-asparagine + H2O → ammonium + L-aspartate in the system. L-asparaginase (EC 3.5.1.38, 3.5.1.1), encoded by HMPREF9439_RS03655 [WP_008810123.1] or ansB [WP_008810825.1] or WP_008811928.1 or HMPREF9439_RS02590 [WP_008863599.1] or HMPREF9439_RS03180 [WP_008863683.1] or HMPREF9439_RS09745 [WP_008864712.1] or HMPREF9439_RS10035 [WP_008864770.1] or HMPREF9439_RS03685 [WP_141555110.1].

nitric oxide biosynthesis II (mammals)
- ATP + L-aspartate + L-citrulline → AMP + L-arginino-succinate + diphosphate + H+ in the system. arginosuccinate synthetase;argininosuccinate synthase (EC 6.3.4.5), encoded by argG [WP_008863760.1].
- L-arginino-succinate ⇌ L-arginine + fumarate in the system. argininosuccinate lyase;argininosuccinase (EC 4.3.2.1), encoded by argH [WP_008811719.1] or argH [WP_008863777.1] or argH [WP_008863791.1] or HMPREF9439_RS04310 [WP_008863866.1] or argH [WP_008864292.1] or argH [WP_008864423.1] or WP_008864892.1 or argH [WP_040603494.1] or WP_157645821.1.

adenosine nucleotides degradation II
- AMP + H2O → adenosine + phosphate in the system. AMP phosphatase;AMP 5'-nucleotidase;AMP phosphohydrolase;5'-AMP nucleotidase (EC 3.1.3.5), encoded by HMPREF9439_RS09140 [WP_008864600.1].

allantoin degradation to ureidoglycolate II (ammonia producing)
- allantoate + 2 H+ + H2O → ammonium + CO2 + (S)-ureidoglycine in the system. allantoate amidohydrolase (EC 3.5.3.9), encoded by HMPREF9439_RS02935 [WP_008863657.1].

L-alanine biosynthesis I
- L-alanine ⇌ D-alanine in the system. alanine racemase (EC 5.1.1.1), encoded by alr [WP_008811776.1].

L-alanine degradation I
- L-alanine ⇌ D-alanine in the system. alanine racemase (EC 5.1.1.1), encoded by alr [WP_008811776.1].
- D-alanine + ETR-Quinones + H2O → ammonium + ETR-Quinols + pyruvate in the system. D-alanine:quinone oxidoreductase (deaminating), encoded by HMPREF9439_RS02465 [WP_008863579.1].

L-alanine biosynthesis II
- 2-oxoglutarate + L-alanine ⇌ L-glutamate + pyruvate in the system. alanine aminotransferase;alanine:2-oxoglutarate aminotransferase;alanine transaminase;glutamatemdashpyruvate aminotransferase;L-alanine:2-oxoglutarate aminotransferase (EC 2.6.1.2), encoded by WP_087942010.1.

L-alanine degradation II (to D-lactate)
- 2-oxoglutarate + L-alanine ⇌ L-glutamate + pyruvate in the system. alanine aminotransferase;alanine:2-oxoglutarate aminotransferase;alanine transaminase;glutamatemdashpyruvate aminotransferase;L-alanine:2-oxoglutarate aminotransferase (EC 2.6.1.2), encoded by WP_087942010.1.

L-alanine degradation III
- 2-oxoglutarate + L-alanine ⇌ L-glutamate + pyruvate in the system. alanine aminotransferase;alanine:2-oxoglutarate aminotransferase;alanine transaminase;glutamatemdashpyruvate aminotransferase;L-alanine:2-oxoglutarate aminotransferase (EC 2.6.1.2), encoded by WP_087942010.1.

menaquinol-8 biosynthesis
- demethylmenaquinol-8 + S-Adenosyl-L-methionine → S-adenosyl-L-homocysteine + H+ + menaquinol-8 in the system. S-adenosylmethionine:2-demethylquinol-8 methyltransferase (EC 2.1.1.163), encoded by ubiE [WP_008865152.1].

L-cysteine biosynthesis VI (from L-methionine)
- S-adenosyl-L-homocysteine + H2O → adenine + S-ribosyl-L-homocysteine in the system. S-adenosylhomocysteine nucleosidase (EC 3.2.2.9), encoded by HMPREF9439_RS12140 [WP_008811360.1].

S-adenosyl-L-methionine cycle I
- S-adenosyl-L-homocysteine + H2O → adenine + S-ribosyl-L-homocysteine in the system. S-adenosylhomocysteine nucleosidase (EC 3.2.2.9), encoded by HMPREF9439_RS12140 [WP_008811360.1].

autoinducer AI-2 biosynthesis I
- S-adenosyl-L-homocysteine + H2O → adenine + S-ribosyl-L-homocysteine in the system. S-adenosylhomocysteine nucleosidase (EC 3.2.2.9), encoded by HMPREF9439_RS12140 [WP_008811360.1].

autoinducer AI-2 biosynthesis II (Vibrio)
- S-adenosyl-L-homocysteine + H2O → adenine + S-ribosyl-L-homocysteine in the system. S-adenosylhomocysteine nucleosidase (EC 3.2.2.9), encoded by HMPREF9439_RS12140 [WP_008811360.1].

adenine salvage
- adenine + H+ + H2O → ammonium + hypoxanthine in the system. adenine deaminase (EC 3.5.4.2), encoded by HMPREF9439_RS08260 [WP_008864507.1].

fatty acid beta-oxidation (peroxisome, yeast)
- ATP + CoA + CPD66-39 → AMP + diphosphate + Saturated-Fatty-Acyl-CoA in the system. fatty acid:CoA ligase (AMP-forming);Long-chain-fatty-acid--CoA ligase 5;fatty acid-CoA ligase;Long-chain-fatty-acid--CoA ligase ACSBG1;short chain acyl-CoA synthetase;Long-chain-fatty-acid--CoA ligase 6;fatty acyl-CoA synthetase;Long-chain-fatty-acid--CoA ligase 3;2,3,4-saturated fatty acyl-CoA ligase;long-chain acyl-CoA synthetase;Long-chain-fatty-acid--CoA ligase ACSBG2;Long-chain-fatty-acid--CoA ligase 4 (EC 6.2.1.3), encoded by WP_008810233.1 or HMPREF9439_RS08320 [WP_008864518.1].

fatty acid beta-oxidation I
- ATP + CoA + CPD66-39 → AMP + diphosphate + Saturated-Fatty-Acyl-CoA in the system. fatty acid:CoA ligase (AMP-forming);Long-chain-fatty-acid--CoA ligase 5;fatty acid-CoA ligase;Long-chain-fatty-acid--CoA ligase ACSBG1;short chain acyl-CoA synthetase;Long-chain-fatty-acid--CoA ligase 6;fatty acyl-CoA synthetase;Long-chain-fatty-acid--CoA ligase 3;2,3,4-saturated fatty acyl-CoA ligase;long-chain acyl-CoA synthetase;Long-chain-fatty-acid--CoA ligase ACSBG2;Long-chain-fatty-acid--CoA ligase 4 (EC 6.2.1.3), encoded by WP_008810233.1 or HMPREF9439_RS08320 [WP_008864518.1].

fatty acid beta-oxidation II (peroxisome)
- ATP + CoA + CPD66-39 → AMP + diphosphate + Saturated-Fatty-Acyl-CoA in the system. fatty acid:CoA ligase (AMP-forming);Long-chain-fatty-acid--CoA ligase 5;fatty acid-CoA ligase;Long-chain-fatty-acid--CoA ligase ACSBG1;short chain acyl-CoA synthetase;Long-chain-fatty-acid--CoA ligase 6;fatty acyl-CoA synthetase;Long-chain-fatty-acid--CoA ligase 3;2,3,4-saturated fatty acyl-CoA ligase;long-chain acyl-CoA synthetase;Long-chain-fatty-acid--CoA ligase ACSBG2;Long-chain-fatty-acid--CoA ligase 4 (EC 6.2.1.3), encoded by WP_008810233.1 or HMPREF9439_RS08320 [WP_008864518.1].

fatty acid beta-oxidation VI (peroxisome)
- ATP + CoA + CPD66-39 → AMP + diphosphate + Saturated-Fatty-Acyl-CoA in the system. fatty acid:CoA ligase (AMP-forming);Long-chain-fatty-acid--CoA ligase 5;fatty acid-CoA ligase;Long-chain-fatty-acid--CoA ligase ACSBG1;short chain acyl-CoA synthetase;Long-chain-fatty-acid--CoA ligase 6;fatty acyl-CoA synthetase;Long-chain-fatty-acid--CoA ligase 3;2,3,4-saturated fatty acyl-CoA ligase;long-chain acyl-CoA synthetase;Long-chain-fatty-acid--CoA ligase ACSBG2;Long-chain-fatty-acid--CoA ligase 4 (EC 6.2.1.3), encoded by WP_008810233.1 or HMPREF9439_RS08320 [WP_008864518.1].

L-cysteine biosynthesis I
- acetyl-CoA + L-serine → O-acetyl-L-serine + CoA in the system. serine acetyltransferase;serine O-acetyltransferase (EC 2.3.1.30), encoded by cysE [WP_008811794.1].
- O-acetyl-L-serine + hydrogen sulfide ⇌ acetate + L-cysteine + H+ in the system. cysteine synthase;L-cysteine synthase;O-acetylserine sulfhydrylase (EC 2.5.1.47), encoded by cysK [WP_008864192.1].

L-ornithine biosynthesis I
- 2-oxoglutarate + N-acetyl-L-ornithine ⇌ N-acetyl-L-glutamate 5-semialdehyde + L-glutamate in the system. acetylornithine aminotransferase;acetylornithine transaminase;N-acetylornithine aminotransferase (EC 2.6.1.11), encoded by HMPREF9439_RS10245 [WP_040603608.1].
- acetyl-CoA + L-glutamate ⇌ N-acetyl-L-glutamate + CoA + H+ in the system. acetylglutamate synthase;N-acetylglutamate synthase;L-glutamate N-acetyltransferase (EC 2.3.1.1), encoded by argB [WP_008810255.1] or argA [WP_046447747.1].

L-valine biosynthesis
- H+ + 2 pyruvate → (S)-2-acetolactate + CO2 in the system. pyruvate:pyruvate acetaldehydetransferase (decarboxylating);alpha-acetolactate synthase;(S)-2-acetolactate synthase (EC 2.2.1.6), encoded by ilvN [WP_008863271.1] or ilvB [WP_008863272.1].
- (S)-2-acetolactate + NADPH + H+ → (2R)-2,3-dihydroxy-3-methylbutanoate + NADP+ in the system. (R)-2,3-dihydroxy-3-methylbutanoate isomeroreductase;(2R)-2,3-dihydroxy-3-methylbutanoate:NADP+ oxidoreductase (isomerizing) (EC 1.1.1.86), encoded by ilvC [WP_008812043.1].

pyruvate fermentation to (R)-acetoin I
- H+ + 2 pyruvate → (S)-2-acetolactate + CO2 in the system. pyruvate:pyruvate acetaldehydetransferase (decarboxylating);alpha-acetolactate synthase;(S)-2-acetolactate synthase (EC 2.2.1.6), encoded by ilvN [WP_008863271.1] or ilvB [WP_008863272.1].

pyruvate fermentation to (R)-acetoin II
- H+ + 2 pyruvate → (S)-2-acetolactate + CO2 in the system. pyruvate:pyruvate acetaldehydetransferase (decarboxylating);alpha-acetolactate synthase;(S)-2-acetolactate synthase (EC 2.2.1.6), encoded by ilvN [WP_008863271.1] or ilvB [WP_008863272.1].

pyruvate fermentation to (S)-acetoin
- H+ + 2 pyruvate → (S)-2-acetolactate + CO2 in the system. pyruvate:pyruvate acetaldehydetransferase (decarboxylating);alpha-acetolactate synthase;(S)-2-acetolactate synthase (EC 2.2.1.6), encoded by ilvN [WP_008863271.1] or ilvB [WP_008863272.1].

pyruvate fermentation to isobutanol (engineered)
- H+ + 2 pyruvate → (S)-2-acetolactate + CO2 in the system. pyruvate:pyruvate acetaldehydetransferase (decarboxylating);alpha-acetolactate synthase;(S)-2-acetolactate synthase (EC 2.2.1.6), encoded by ilvN [WP_008863271.1] or ilvB [WP_008863272.1].
- (S)-2-acetolactate + NADPH + H+ → (2R)-2,3-dihydroxy-3-methylbutanoate + NADP+ in the system. (R)-2,3-dihydroxy-3-methylbutanoate isomeroreductase;(2R)-2,3-dihydroxy-3-methylbutanoate:NADP+ oxidoreductase (isomerizing) (EC 1.1.1.86), encoded by ilvC [WP_008812043.1].

lipoate biosynthesis and incorporation I
- 3-methylcrotonoyl-CoA-carboxylase-lysine + Octanoyl-ACP → Acyl carrier protein + Octanoylated-domains + H+ in the system. LIPoyl ligase 2;octanoyl transferase (EC 2.3.1.181), encoded by lipB [WP_008810330.1].
- Fe4S4-Cluster-Protein + Octanoylated-domains + 6 H+ + 2 Reduced-ferredoxins + 2 S-Adenosyl-L-methionine → 2 5'-deoxyadenosine + 2 sulfide(2-) + (R)-N(6)-dihydrolipoyl-L-lysine residue + 4 Fe2+ + Iron-Sulfur-Cluster-Scaffold-Proteins + 2 L-methionine + 2 Oxidized-ferredoxins in the system. lipoyl synthase (EC 2.8.1.8), encoded by lipA [WP_008865169.1].

lipoate biosynthesis and incorporation II
- Fe4S4-Cluster-Protein + Octanoylated-domains + 6 H+ + 2 Reduced-ferredoxins + 2 S-Adenosyl-L-methionine → 2 5'-deoxyadenosine + 2 sulfide(2-) + (R)-N(6)-dihydrolipoyl-L-lysine residue + 4 Fe2+ + Iron-Sulfur-Cluster-Scaffold-Proteins + 2 L-methionine + 2 Oxidized-ferredoxins in the system. lipoyl synthase (EC 2.8.1.8), encoded by lipA [WP_008865169.1].

lipoate biosynthesis and incorporation III (Bacillus)
- Fe4S4-Cluster-Protein + Octanoylated-domains + 6 H+ + 2 Reduced-ferredoxins + 2 S-Adenosyl-L-methionine → 2 5'-deoxyadenosine + 2 sulfide(2-) + (R)-N(6)-dihydrolipoyl-L-lysine residue + 4 Fe2+ + Iron-Sulfur-Cluster-Scaffold-Proteins + 2 L-methionine + 2 Oxidized-ferredoxins in the system. lipoyl synthase (EC 2.8.1.8), encoded by lipA [WP_008865169.1].

daidzin and daidzein degradation
- (3R,4S)-tetrahydrodaidzein + A(H2) → an oxidized electron carrier + (S)-equol + H2O in the system. tetrahydrodaidzein reductase, encoded by HMPREF9439_RS03065 [WP_008810660.1] or HMPREF9439_RS04110 [WP_008863829.1] or HMPREF9439_RS04175 [WP_008863841.1] or HMPREF9439_RS05550 [WP_008864078.1] or HMPREF9439_RS11000 [WP_008864917.1] or WP_157645846.1. PMID 22286043.

S-methyl-5-thio-alpha-D-ribose 1-phosphate degradation I
- S-methyl-5-thio-alpha-D-ribose 1-phosphate → 5-(methylsulfanyl)-ribulose 1-phosphate in the system. 5-methylthioribose-1-phosphate isomerase (EC 5.3.1.23), encoded by mtnA [WP_008865023.1].
- 2-oxoglutaramate + H2O → 2-oxoglutarate + ammonium in the system. 2-oxoglutaramate amidase;2-oxoglutaramate omega-amidase;2-ketoglutaramate amidase (EC 3.5.1.111), encoded by HMPREF9439_RS02690 [WP_008810579.1]. PMID 21288482.

S-methyl-5-thio-alpha-D-ribose 1-phosphate degradation II
- S-methyl-5-thio-alpha-D-ribose 1-phosphate → 5-(methylsulfanyl)-ribulose 1-phosphate in the system. 5-methylthioribose-1-phosphate isomerase (EC 5.3.1.23), encoded by mtnA [WP_008865023.1].

nicotine degradation IV
- pseudooxynicotine + oxygen + H2O → 4-oxo-4-(pyridin-3-yl)butanal + hydrogen peroxide + methylamine in the system. pesudooxynicotine oxidase;pseudooxynicotine oxidase (EC 1.4.3.24), encoded by ltrA [WP_008865075.1].
- 4-oxo-4-(pyridin-3-yl)butanal + NADP+ + H2O → 4-oxo-4-(3-pyridyl)-butanoate + NADPH + 2 H+ in the system. 3-succinoylsemialdehyde-pyridine dehydrogenase (EC 1.2.1.83), encoded by ltrA [WP_008865075.1].

nicotine degradation I (pyridine pathway)
- 2-oxoglutaramate + H2O → 2-oxoglutarate + ammonium in the system. 2-oxoglutaramate amidase;2-oxoglutaramate omega-amidase;2-ketoglutaramate amidase (EC 3.5.1.111), encoded by HMPREF9439_RS02690 [WP_008810579.1]. PMID 21288482.

nitrate reduction X (dissimilatory, periplasmic)
- 2 Cytochromes-C-Oxidized + UQH2 → 2 H+ + 2 A-REDUCED-TORY-PROTEIN + UQ in the system. ubiquinolmdash[NapC cytochrome] reductase, encoded by napG [WP_008810629.1] or napH [WP_008863655.1].
- nitrate + 2 H+ + 2 A-REDUCED-TORY-PROTEIN → nitrite + 2 Cytochromes-C-Oxidized + H2O in the system. nitrate reductase (cytochrome) (EC 1.9.6.1), encoded by napA [WP_008863654.1].

lipoprotein posttranslational modification
- L-1-PHOSPHATIDYL-GLYCEROL + -Cys- → a [prolipoprotein]-S-1,2-diacyl-sn-glyceryl-L-cysteine + H+ + sn-glycerol 1-phosphate in the system. phosphatidylglycerolmdashprolipoprotein diacylglyceryl transferase (EC 2.5.1.145), encoded by lgt [WP_008863519.1].
- Diacylglycerol-Prolipoproteins + Phosphoglycerides → 1-Lyso-phospholipids + H+ + N-acyl-(S-1,2-diacyl-sn-glyceryl)-L-cysteine residue in the system. apolipoprotein N-acyltransferase (EC 2.3.1.269), encoded by lnt [WP_008810174.1].

di-trans,poly-cis-undecaprenyl phosphate biosynthesis
- 8 isopentenyl diphosphate + (2E,6E)-farnesyl diphosphate → 8 diphosphate + di-trans,octa-cis-undecaprenyl diphosphate in the system. di-trans,poly-cis-decaprenyl diphosphate:isopentenyl-diphosphate undecaprenylcistransferase (EC 2.5.1.31), encoded by uppS [WP_008863281.1].
- di-trans,octa-cis-undecaprenyl diphosphate + H2O → di-trans,octa-cis-undecaprenyl phosphate + H+ + phosphate in the system. undecaprenyl pyrophosphate phosphatase (EC 3.6.1.27), encoded by HMPREF9439_RS08500 [WP_008810526.1].

octaprenyl diphosphate biosynthesis
- 5 isopentenyl diphosphate + (2E,6E)-farnesyl diphosphate → all-trans-octaprenyl diphosphate + 5 diphosphate in the system. all-trans-octaprenyl-diphosphate synthase;octaprenyl diphosphate synthase (EC 2.5.1.90), encoded by HMPREF9439_RS07380 [WP_008864373.1].

fatty acid biosynthesis initiation II
- acetyl-CoA + Acyl carrier protein ⇌ Acetyl-ACP + CoA in the system. [acyl-carrier-protein] S-acetyltransferase;acetyl CoA:ACP transacylase;acetyl-CoA:ACP transacylase (EC 2.3.1.86, 2.3.1.85, 2.3.1.38), encoded by HMPREF9439_RS02400 [WP_008863569.1].
- Acetyl-ACP + Malonyl-acyl-carrierprotein- + H+ → Acyl carrier protein + Acetoacetyl-ACP + CO2 in the system. acetoacetyl-[acp] synthase;3-oxoacyl-[acyl-carrier-protein] synthase (EC 2.3.1.179, 2.3.1.41, 2.3.1.85, 2.3.1.86), encoded by fabF [WP_008810965.1].

superpathway of fatty acid biosynthesis initiation (E. coli)
- acetyl-CoA + Acyl carrier protein ⇌ Acetyl-ACP + CoA in the system. [acyl-carrier-protein] S-acetyltransferase;acetyl CoA:ACP transacylase;acetyl-CoA:ACP transacylase (EC 2.3.1.86, 2.3.1.85, 2.3.1.38), encoded by HMPREF9439_RS02400 [WP_008863569.1].
- Acetyl-ACP + Malonyl-acyl-carrierprotein- + H+ → Acyl carrier protein + Acetoacetyl-ACP + CO2 in the system. acetoacetyl-[acp] synthase;3-oxoacyl-[acyl-carrier-protein] synthase (EC 2.3.1.179, 2.3.1.41, 2.3.1.85, 2.3.1.86), encoded by fabF [WP_008810965.1].

isopropylamine degradation
- gamma-glutamyl-isopropylamide + NADH-P-OR-NOP + oxygen + H+ → N-(gamma-L-glutamyl)-L-alaninol + NAD(P)+ + H2O in the system. gamma-glutamyl-isopropylamide hydroxylase, encoded by HMPREF9439_RS11510 [WP_008810150.1].

phosphopantothenate biosynthesis I
- 3-methyl-2-oxobutanoate + (-)CH2H4folate + H2O ⇌ 2-dehydropantoate + H4PteGlun in the system. 3-methyl-2-oxobutanoate hydroxymethyltransferase;ketopantoate hydroxymethyltransferase (EC 2.1.2.11), encoded by panB [WP_008810692.1].
- ATP + beta-alanine + (R)-pantoate → AMP + (R)-pantothenate + diphosphate + H+ in the system. pantoate:beta-alanine ligase;pantoate beta-alanine ligase;pantothenate synthetase (EC 6.3.2.1), encoded by panC [WP_008863691.1].

clavulanate biosynthesis
- clavaldehyde + NADPH + H+ ⇌ clavulanate + NADP+ in the system. clavulanate dehydrogenase, encoded by HMPREF9439_RS06400 [WP_008864204.1].

(Kdo)2-lipid A biosynthesis I
- Dodecanoyl-ACP + alpha-Kdo-(2->4)-alpha-Kdo-(2->6)-lipid IVA → Acyl carrier protein + alpha-Kdo-(2->4)-alpha-Kdo-(2->6)-(lauroyl)-lipid IVA in the system. lauroyl acyltransferase (EC 2.3.1.241), encoded by HMPREF9439_RS01450 [WP_008863433.1].

superpathway of (Kdo)2-lipid A biosynthesis
- Dodecanoyl-ACP + alpha-Kdo-(2->4)-alpha-Kdo-(2->6)-lipid IVA → Acyl carrier protein + alpha-Kdo-(2->4)-alpha-Kdo-(2->6)-(lauroyl)-lipid IVA in the system. lauroyl acyltransferase (EC 2.3.1.241), encoded by HMPREF9439_RS01450 [WP_008863433.1].

NADH repair
- (R)-NADHX → (S)-NADHX in the system. NADHX epimerase (EC 5.1.99.6), encoded by HMPREF9439_RS02470 [WP_008811325.1]. PMID 21994945.

pyruvate fermentation to propanoate II (acrylate pathway)
- acryloyl-CoA + NADH + H+ → NAD+ + propanoyl-CoA in the system. acryloyl-CoA reductase (EC 1.3.1.95), encoded by HMPREF9439_RS09990 [WP_008864762.1].

myo-inositol biosynthesis
- 1D-myo-inositol 3-monophosphate + H2O → myo-inositol + phosphate in the system. inositol-1(or 4)-monophosphatase;inositol monopohsphatase;inositol-3-phosphate monophosphatase;myo-inositol 3-phosphate monophosphatase;myo-inositol-3-phosphate monophosphatase;inositol monophosphatase (EC 3.1.3.25), encoded by HMPREF9439_RS11785 [WP_008810204.1].

candicidin biosynthesis
- acetyl-CoA + a [BCCP dimer]-N6-carboxybiotinyl-L-lysine → malonyl-CoA + a [BCCP dimer]-N6-biotinyl-L-lysine in the system. acetyl-CoA carboxyltransferase;acetyl-CoA carboxylase;acetyl-CoA carboxytransferase;acetyl/propionyl-coa carboxylase alpha chain;Biotin carboxylase;acetyl CoA carboxytransferase (EC 2.1.3.15), encoded by HMPREF9439_RS00755 [WP_008810897.1] or accD [WP_008811076.1].

thiamine diphosphate biosynthesis II (Bacillus)
- 4-amino-2-methyl-5-(diphosphooxymethyl)pyrimidine + 2-(2-carboxy-4-methylthiazol-5-yl)ethyl phosphate + 2 H+ → CO2 + diphosphate + thiamine phosphate in the system. thiamine-phosphate diphosphorylase;thiamine phosphate synthase (EC 2.5.1.3), encoded by thiE [WP_008863516.1].
- ATP + thiamine phosphate → ADP + thiamine diphosphate in the system. thiamine-monophosphate kinase;thiamine monophosphate kinase (EC 2.7.4.16), encoded by thiL [WP_008864903.1].

thiamine diphosphate biosynthesis III (Staphylococcus)
- 4-amino-2-methyl-5-(diphosphooxymethyl)pyrimidine + 2-(2-carboxy-4-methylthiazol-5-yl)ethyl phosphate + 2 H+ → CO2 + diphosphate + thiamine phosphate in the system. thiamine-phosphate diphosphorylase;thiamine phosphate synthase (EC 2.5.1.3), encoded by thiE [WP_008863516.1].

retinoate biosynthesis I
- CRPB-all-trans-Retinol + NAD+ → CRPB-all-trans-Retinal + NADH + H+ in the system. all-trans-retinol dehydrogenase (EC 1.1.1.105), encoded by HMPREF9439_RS12500 [WP_008810396.1].

fatty acid biosynthesis initiation III
- Acetyl-ACP + Malonyl-acyl-carrierprotein- + H+ → Acyl carrier protein + Acetoacetyl-ACP + CO2 in the system. acetoacetyl-[acp] synthase;3-oxoacyl-[acyl-carrier-protein] synthase (EC 2.3.1.179, 2.3.1.41, 2.3.1.85, 2.3.1.86), encoded by fabF [WP_008810965.1].

fatty acid biosynthesis (plant mitochondria)
- Acyl carrier protein + malonyl-CoA → CoA + Malonyl-acyl-carrierprotein- in the system. malonyl CoA-acyl carrier protein transacylase;[acyl-carrier-protein] S-malonyltransferase;[acp] S-malonyltransferase;malonyl-CoA:ACP transacylase;[acyl-carrier protein] S-malonyltransferase;malonyl CoA-acyl carrier protein transacylase, mitochondrial;malonyl-CoA:[acyl-carrier protein] S-malonyltransferase (EC 2.3.1.86, 2.3.1.85, 2.3.1.39), encoded by fabD [WP_008863570.1].

mupirocin biosynthesis
- Acyl carrier protein + malonyl-CoA → CoA + Malonyl-acyl-carrierprotein- in the system. malonyl CoA-acyl carrier protein transacylase;[acyl-carrier-protein] S-malonyltransferase;[acp] S-malonyltransferase;malonyl-CoA:ACP transacylase;[acyl-carrier protein] S-malonyltransferase;malonyl CoA-acyl carrier protein transacylase, mitochondrial;malonyl-CoA:[acyl-carrier protein] S-malonyltransferase (EC 2.3.1.86, 2.3.1.85, 2.3.1.39), encoded by fabD [WP_008863570.1].

alkane biosynthesis I
- Acyl carrier protein + ATP + Long-Chain-Fatty-Acids → AMP + Long-Chain-Acyl-ACPs + diphosphate in the system. long-chain-fatty-acidmdash[acyl-carrier-protein] ligase (EC 6.2.1.20), encoded by HMPREF9439_RS00380 [WP_008811795.1] or HMPREF9439_RS00375 [WP_008863289.1].

assimilatory sulfate reduction II
- 8 H+ + 6 Reduced-ferredoxins + sulfite → hydrogen sulfide + 6 Oxidized-ferredoxins + 3 H2O in the system. hydrogen sulfide:ferredoxin oxidoreductase;octaheme sulfite reductase;assimilatory sulfite reductase (ferredoxin);dissimilatory sulfite reductase (EC 1.8.7.1), encoded by HMPREF9439_RS05710 [WP_008812372.1] or HMPREF9439_RS08650 [WP_008864557.1] or HMPREF9439_RS08780 [WP_008864572.1].

2-oxoglutarate decarboxylation to succinyl-CoA
- 2-oxoglutarate + Oxo-glutarate-dehydrogenase-lipoyl + H+ → CO2 + Oxo-glutarate-dehydro-suc-DH-lipoyl in the system. 2-oxoglutarate decarboxylase;oxoglutarate dehydrogenase (EC 1.2.4.2), encoded by HMPREF9439_RS05830 [WP_008811004.1].
- Oxo-glutarate-dehydrogenase-DH-lipoyl + succinyl-CoA ⇌ CoA + Oxo-glutarate-dehydro-suc-DH-lipoyl in the system. dihydrolipoyltranssuccinylase;dihydrolipoyllysine-residue succinyltransferase (EC 2.3.1.61), encoded by odhB [WP_008864128.1].

S-methyl-5'-thioadenosine degradation III
- S-methyl-5'-thioadenosine + H+ + H2O → S-methyl-5'-thioinosine + ammonium in the system. 5-methylthioadenosine deaminase;S-methyl-5'-thioadenosine deaminase (EC 3.5.4.31), encoded by HMPREF9439_RS01245 [WP_008863401.1] or HMPREF9439_RS08260 [WP_008864507.1].
- S-methyl-5'-thioinosine + phosphate → S-methyl-5-thio-alpha-D-ribose 1-phosphate + hypoxanthine in the system. S-methyl-5'-methylthioinosine phosphorylase;S-methyl-5'-thioinosine phosphorylase (EC 2.4.2.44), encoded by HMPREF9439_RS09040 [WP_008812006.1]. PMID 21197954.